One subsystem of AGORA2 Streptococcus agalactiae MRI Z1 035, a genome-scale metabolic model of Streptococcus agalactiae MRI Z1 035, version 2.01: 4 reactions and 3 genes.

1. Dimethylallyltranstransferase, EC 2.5.1.1
   Dimethylallyl diphosphate + Isopentenyl diphosphate -> Geranyl diphosphate + Diphosphate  (cytosol)
   Genes: unknown genes and SAG0144_RS117000 and unknown gene

2. Geranyltranstransferase, EC 2.5.1.10
   Geranyl diphosphate + Isopentenyl diphosphate -> Farnesyl diphosphate + Diphosphate  (cytosol)
   Genes: unknown genes and SAG0144_RS117000 and unknown gene) or SAG0144_RS117000

3. Farnesyltranstransferase, EC 2.5.1.29
   Farnesyl diphosphate + Isopentenyl diphosphate -> 2-trans,6-trans,10-trans-geranylgeranyl diphosphate(3-) + Diphosphate  (cytosol)
   Genes: SAG0144_RS115430

4. Farnesyltranstransferase (Trans, Trans, Cis-Geranylgeranyl Diphosphate-Generating), EC 2.5.1.-
   Farnesyl diphosphate + Isopentenyl diphosphate -> Diphosphate + trans,trans,cis-Geranylgeranyl diphosphate  (cytosol)
   Genes: SAG0144_RS114820

Subsystem: Cholesterol metabolism